One subsystem of filtered-Reactions.tbl (DriesClose/Validation-PaRMMoSaHN), a genome-scale metabolic model of an organism or community that the file does not name: 5 reactions and 2 genes.

1. alpha-D-Glucose 1-phosphate 1,6-phosphomutase, EC 5.4.2.2, 2.7.5.1
   Glucose-1-phosphate <=> D-glucose-6-phosphate  (cytosol)
   Genes: KMAKEL_07510

2. D-Ribose 1,5-phosphomutase, EC 5.4.2.7, 2.7.5.6
   Ribose 1-phosphate <=> ribose-5-phosphate  (cytosol)
   Genes: KMAKEL_07510 or KMAKEL_08225

3. alpha-D-Hexose 1-phosphate 1,6-phosphomutase, EC 5.4.2.2, 2.7.5.1
   alpha-D-Hexose 1-phosphate <=> alpha-D-Hexose 6-phosphate  (cytosol)
   Genes: KMAKEL_07510

4. alpha-D-glucose 1,6-phosphomutase, EC 5.4.2.2, 2.7.5.1
   Glucose-1-phosphate <=> beta-D-Glucose 6-phosphate  (cytosol)
   Genes: KMAKEL_07510

5. D-Ribose 1,5-phosphomutase, EC 5.4.2.7, 2.7.5.6
   Ribose 1-phosphate <=> alpha-D-Ribose 5-phosphate  (cytosol)
   Genes: KMAKEL_07510 or KMAKEL_08225

Genes: KMAKEL_07510, KMAKEL_08225

Subsystem: UDP-alpha-D-glucose biosynthesis I